Pathway: Oxidative phosphorylation - Candidatus Pelagibacter sp. RS39
KEGG pathway pela00190
Organism: Candidatus Pelagibacter sp. RS39 (Prokaryotes > Bacteria > Alphaproteobacteria > Pelagibacter)
Projected from a reference pathway through KEGG orthologs, so not all of it need apply to this organism.
Only part of this genome's gene assignments is listed here.
Class: Metabolism > Energy metabolism

[Reactions]
Ubiquinone + NADH + H+ => Ubiquinol + NAD+. Ubiquinone + NADH + H+ + 4 H+ <=> Ubiquinol + NAD+ + 4 H+ (R11945, EC 7.1.1.2). Catalysed by NADH-quinone oxidoreductase subunit K: B5L73_02995.

[Modules complete in this genome]
NADH:quinone oxidoreductase, prokaryotes (M00144)
